Peptidoglycan biosynthesis in Blattabacterium sp. (Blattella germanica) str. Bge
Subsystem of KBase model GCF_000022605.2, a genome-scale metabolic model of Blattabacterium sp. (Blattella germanica) str. Bge. It holds 4 reactions and 2 genes.
The model file names no subsystems; reactions are grouped by the subsystem or pathway that their identifiers have in BiGG, VMH, KEGG or MetaCyc, so a group may be only a fragment of its pathway.

reaction | equation | compartment | EC | gene rule | PMID
UDP-N-acetyl-D-glucosamine:N-acetyl-alpha-D-muramyl(oyl-L-Ala-gamma-D-Glu-L-Lys-D-Ala-D-Ala)-diphosphoundecaprenol 4-beta-N-acetylglucosaminlytransferase | UDP-N-acetylglucosamine + MurAc(oyl-L-Ala-D-gamma-Glu-L-Lys-D-Ala-D-Ala)-diphospho- undecaprenol ⇌ UDP + Undecaprenyl-diphospho-N-acetylmuramoyl-(N-acetylglucosamine)-L-alanyl-gamma-D-glutamyl-L-lysyl-D-alanyl-D-alanine | cytosol | 2.4.1.227 | BLBBGE_RS01900 | -
Undecaprenyl-diphosphate phosphohydrolase | H2O + Bactoprenyl diphosphate → Phosphate + 2 H+ + Undecaprenylphosphate | cytosol | 3.6.1.27 | BLBBGE_RS01780 | -
UDP-N-acetylmuramoyl-L-alanyl-gamma-D-glutamyl-meso-2,6-diaminopimeloyl-D-alanyl-D-alanine:undecaprenyl-phosphate phospho-N-acetylmuramoyl-pentapeptide-transferase | Undecaprenylphosphate + UDP-N-acetylmuramoyl-L-alanyl-D-glutamyl-6-carboxy-L-lysyl-D-alanyl- D-alanine → UMP + Undecaprenyl-diphospho-N-acetylmuramoyl-L-alanyl-D-glutamyl-meso-2-6-diaminopimeloyl-D-alanyl-D-alanine | cytosol | 2.7.8.13 | - | -
UDP-N-acetyl-D-glucosamine:undecaprenyl-diphospho-N-acetylmuramoyl-L-alanyl-gamma-D-glutamyl-meso-2,6-diaminopimeloyl-D-alanyl-D-alanine 4-beta-N-acetylglucosaminlytransferase | UDP-N-acetylglucosamine + Undecaprenyl-diphospho-N-acetylmuramoyl-L-alanyl-D-glutamyl-meso-2-6-diaminopimeloyl-D-alanyl-D-alanine ⇌ UDP + Undecaprenyl-diphospho-N-acetylmuramoyl--N-acetylglucosamine-L-ala-D-glu-meso-2-6-diaminopimeloyl-D-ala-D-ala | cytosol | 2.4.1.227 | BLBBGE_RS01900 | -